Pathway: Biosynthesis of cofactors - Gimibacter soli (part 1 of 2)
KEGG pathway gso01240
Organism: Gimibacter soli (Prokaryotes > Bacteria > Alphaproteobacteria > Gimibacter)
The steps and any description are KEGG's general ones. This genome's genes are matched to them by orthology.
Class: Pathway map

[Tetrahydrofolate biosynthesis, GTP => THF (module M00126, complete in this genome)]
(1) GTP => Formamidopyrimidine nucleoside triphosphate. GTP + H2O <=> Formamidopyrimidine nucleoside triphosphate (R00428, EC 3.5.4.16). Catalysed by GTP cyclohydrolase IA: folE (PH603_04580).
(2) Formamidopyrimidine nucleoside triphosphate => 2,5-Diaminopyrimidine nucleoside triphosphate. Formamidopyrimidine nucleoside triphosphate + H2O <=> 2,5-Diaminopyrimidine nucleoside triphosphate + Formate (R05046, EC 3.5.4.16). Catalysed by GTP cyclohydrolase IA: folE.
(3) 2,5-Diaminopyrimidine nucleoside triphosphate <=> 2,5-Diamino-6-(5'-triphosphoryl-3',4'-trihydroxy-2'-oxopentyl)-amino-4-oxopyrimidine (R05048, EC 3.5.4.16). Catalysed by GTP cyclohydrolase IA: folE.
(4) 2,5-Diamino-6-(5'-triphosphoryl-3',4'-trihydroxy-2'-oxopentyl)-amino-4-oxopyrimidine => 7,8-Dihydroneopterin 3'-triphosphate. 7,8-Dihydroneopterin 3'-triphosphate + H2O <=> 2,5-Diamino-6-(5'-triphosphoryl-3',4'-trihydroxy-2'-oxopentyl)-amino-4-oxopyrimidine (R04639, EC 3.5.4.16). Catalysed by GTP cyclohydrolase IA: folE.
(5) 7,8-Dihydroneopterin 3'-triphosphate => Dihydroneopterin phosphate. Reaction R04638. No gene is listed for this step.
(6) Dihydroneopterin phosphate => 7,8-Dihydroneopterin. Reaction R04621. No gene is listed for this step.
* Alternative to steps 5-6: 7,8-Dihydroneopterin 3'-triphosphate => 7,8-Dihydroneopterin. 7,8-Dihydroneopterin 3'-triphosphate + 3 H2O <=> 7,8-Dihydroneopterin + 3 Orthophosphate (R04620, EC 3.1.3.1). Catalysed by alkaline phosphatase: PH603_11055.
(7) 7,8-Dihydroneopterin => 6-(Hydroxymethyl)-7,8-dihydropterin. 7,8-Dihydroneopterin <=> Glycolaldehyde + 6-(Hydroxymethyl)-7,8-dihydropterin (R03504, EC 4.1.2.25). Catalysed by 7,8-dihydroneopterin aldolase/epimerase/oxygenase: folB (PH603_06790).
(8) 6-(Hydroxymethyl)-7,8-dihydropterin => 6-Hydroxymethyl-7,8-dihydropterin diphosphate. ATP + 6-(Hydroxymethyl)-7,8-dihydropterin <=> AMP + 6-Hydroxymethyl-7,8-dihydropterin diphosphate (R03503, EC 2.7.6.3). Catalysed by 2-amino-4-hydroxy-6-hydroxymethyldihydropteridine diphosphokinase: folK (PH603_08205).
(9) From the product of step 7: 6-(Hydroxymethyl)-7,8-dihydropterin => Dihydropteroate. 6-(Hydroxymethyl)-7,8-dihydropterin + 4-Aminobenzoate <=> Dihydropteroate + H2O (R03066, EC 2.5.1.15). Catalysed by dihydropteroate synthase: folP (PH603_14675).
(10) From the product of step 8: 6-Hydroxymethyl-7,8-dihydropterin diphosphate => Dihydropteroate. 6-Hydroxymethyl-7,8-dihydropterin diphosphate + 4-Aminobenzoate <=> Diphosphate + Dihydropteroate (R03067, EC 2.5.1.15). Catalysed by dihydropteroate synthase: folP.
(11) Dihydropteroate => Dihydrofolate. ATP + Dihydropteroate + L-Glutamate <=> ADP + Orthophosphate + Dihydrofolate (R02237, EC 6.3.2.12, 6.3.2.17). Catalysed by dihydrofolate synthase / folylpolyglutamate synthase: PH603_03790.
(12) Dihydrofolate <=> Tetrahydrofolate. Tetrahydrofolate + NAD+ <=> Dihydrofolate + NADH + H+ (R00936, EC 1.5.1.3). Catalysed by dihydrofolate reductase: PH603_13585. Alternatively: Tetrahydrofolate + NADP+ <=> Dihydrofolate + NADPH + H+ (R00939, EC 1.5.1.3). Catalysed by dihydrofolate reductase: PH603_13585.

[NAD biosynthesis, aspartate => quinolinate => NAD (module M00115, complete in this genome)]
(1) L-Aspartate => Iminoaspartate. L-Aspartate + Oxygen <=> Iminoaspartate + Hydrogen peroxide (R00481, EC 1.4.3.16). Catalysed by L-aspartate oxidase: nadB (PH603_01485). Alternatively: L-Aspartate + NAD+ <=> Iminoaspartate + NADH + H+ (R07410, EC 1.4.1.21). Catalysed by aspartate dehydrogenase: PH603_12325, PH603_12365. Alternatively: L-Aspartate + NADP+ <=> Iminoaspartate + NADPH + H+ (R07407, EC 1.4.1.21). Catalysed by aspartate dehydrogenase: PH603_12325, PH603_12365.
(2) Iminoaspartate => Quinolinate. Quinolinate + 2 H2O + Orthophosphate <=> Iminoaspartate + Glycerone phosphate (R04292, EC 2.5.1.72). Catalysed by quinolinate synthase: nadA (PH603_06830).
(3) Quinolinate => Nicotinate D-ribonucleotide. Nicotinate D-ribonucleotide + Diphosphate + CO2 <=> Quinolinate + 5-Phospho-alpha-D-ribose 1-diphosphate (R03348, EC 2.4.2.19). Catalysed by nicotinate-nucleotide pyrophosphorylase (carboxylating): nadC (PH603_06825).
(4) Nicotinate D-ribonucleotide => Deamino-NAD+. ATP + Nicotinate D-ribonucleotide <=> Diphosphate + Deamino-NAD+ (R03005, EC 2.7.7.18). Catalysed by nicotinate-nucleotide adenylyltransferase: PH603_15200.
(5) Deamino-NAD+ => NAD+. ATP + Deamino-NAD+ + Ammonia <=> AMP + Diphosphate + NAD+ (R00189, EC 6.3.1.5). Catalysed by NAD+ synthase: PH603_10700.

[Pyrimidine ribonucleotide biosynthesis, UMP => UDP/UTP,CDP/CTP (module M00052, complete in this genome)]
(1) UMP <=> UDP. ATP + UMP <=> ADP + UDP (R00158, EC 2.7.4.22). Catalysed by uridylate kinase: pyrH (PH603_08660).
(2) UDP <=> UTP. ATP + UDP <=> ADP + UTP (R00156, EC 2.7.4.6). Catalysed by nucleoside-diphosphate kinase: ndk (PH603_09670).
(3) UTP => CTP. ATP + UTP + Ammonia <=> ADP + Orthophosphate + CTP (R00571, EC 6.3.4.2). Catalysed by CTP synthase: PH603_10405. Alternatively: ATP + UTP + L-Glutamine + H2O <=> ADP + Orthophosphate + CTP + L-Glutamate (R00573, EC 6.3.4.2). Catalysed by CTP synthase: PH603_10405.
(4) CTP <=> CDP. ATP + CDP <=> ADP + CTP (R00570, EC 2.7.4.6). Catalysed by nucleoside-diphosphate kinase: ndk.

[Coenzyme A biosynthesis, pantothenate => CoA (module M00120, complete in this genome)]
(1) Pantothenate => D-4'-Phosphopantothenate. ATP + Pantothenate <=> ADP + D-4'-Phosphopantothenate (R03018, EC 2.7.1.33). Catalysed by type III pantothenate kinase: PH603_08605.
(2) D-4'-Phosphopantothenate => (R)-4'-Phosphopantothenoyl-L-cysteine. CTP + D-4'-Phosphopantothenate + L-Cysteine <=> CMP + Diphosphate + (R)-4'-Phosphopantothenoyl-L-cysteine (R04231, EC 6.3.2.5). Catalysed by phosphopantothenoylcysteine decarboxylase / phosphopantothenate---cysteine ligase: coaBC (PH603_01180).
(3) (R)-4'-Phosphopantothenoyl-L-cysteine => Pantetheine 4'-phosphate. (R)-4'-Phosphopantothenoyl-L-cysteine <=> Pantetheine 4'-phosphate + CO2 (R03269, EC 4.1.1.36). Catalysed by phosphopantothenoylcysteine decarboxylase / phosphopantothenate---cysteine ligase: coaBC.
(4) Pantetheine 4'-phosphate => Dephospho-CoA. ATP + Pantetheine 4'-phosphate <=> Diphosphate + Dephospho-CoA (R03035, EC 2.7.7.3). Catalysed by pantetheine-phosphate adenylyltransferase: coaD (PH603_09960).
(5) Dephospho-CoA => CoA. ATP + Dephospho-CoA <=> ADP + CoA (R00130, EC 2.7.1.24). Catalysed by dephospho-CoA kinase: coaE (PH603_02345).

[Molybdenum cofactor biosynthesis, GTP => molybdenum cofactor (module M00880, complete in this genome)]
(1) GTP => (8S)-3',8-Cyclo-7,8-dihydroguanosine 5'-triphosphate. GTP + S-Adenosyl-L-methionine + Reduced acceptor <=> (8S)-3',8-Cyclo-7,8-dihydroguanosine 5'-triphosphate + 5'-Deoxyadenosine + L-Methionine + Acceptor (R09394, EC 4.1.99.22). Catalysed by GTP 3',8-cyclase: moaA (PH603_06110), moaA (PH603_07240).
(2) (8S)-3',8-Cyclo-7,8-dihydroguanosine 5'-triphosphate => Precursor Z. (8S)-3',8-Cyclo-7,8-dihydroguanosine 5'-triphosphate + H2O <=> Precursor Z + Diphosphate (R11372, EC 4.6.1.17). Catalysed by cyclic pyranopterin monophosphate synthase: moaC (PH603_10450).
(3) Precursor Z => Molybdopterin. Precursor Z + 2 Thiocarboxy-[sulfur-carrier protein] <=> Molybdopterin + 2 Sulfur-carrier protein (R09395, EC 2.8.1.12). Catalysed by molybdopterin synthase catalytic subunit: PH603_06770.
(4) Molybdopterin => Adenylated molybdopterin. ATP + Molybdopterin <=> Diphosphate + Adenylated molybdopterin (R09726, EC 2.7.7.75). Catalysed by molybdopterin adenylyltransferase: moaB (PH603_06105).
(5) Adenylated molybdopterin => Molybdoenzyme molybdenum cofactor. Adenylated molybdopterin + Molybdate <=> Molybdoenzyme molybdenum cofactor + AMP + H2O (R09735, EC 2.10.1.1). Catalysed by molybdopterin molybdotransferase: PH603_07290, PH603_12550, PH603_14930.

[Adenine ribonucleotide biosynthesis, IMP => ADP,ATP (module M00049, complete in this genome)]
(1) IMP => N6-(1,2-Dicarboxyethyl)-AMP. GTP + IMP + L-Aspartate <=> GDP + Orthophosphate + N6-(1,2-Dicarboxyethyl)-AMP (R01135, EC 6.3.4.4). Catalysed by adenylosuccinate synthase: PH603_14620.
(2) N6-(1,2-Dicarboxyethyl)-AMP => AMP. N6-(1,2-Dicarboxyethyl)-AMP <=> Fumarate + AMP (R01083, EC 4.3.2.2). Catalysed by adenylosuccinate lyase: purB (PH603_13250).
(3) AMP => ADP. ATP + AMP <=> 2 ADP (R00127, EC 2.7.4.3). Catalysed by adenylate kinase: PH603_07770.
(4) ADP => ATP. ATP + NDP <=> ADP + Nucleoside triphosphate (R00331, EC 2.7.4.6). Catalysed by nucleoside-diphosphate kinase: ndk.

[Lipoic acid biosynthesis, plants and bacteria, octanoyl-ACP => dihydrolipoyl-E2/H (module M00881, complete in this genome)]
(1) Octanoyl-[acp] => [Lipoyl-carrier protein E2]-N6-octanoyl-L-lysine. Octanoyl-[acp] + Lipoyl-carrier protein E2 <=> [Lipoyl-carrier protein E2]-N6-octanoyl-L-lysine + Acyl-carrier protein (R12427, EC 2.3.1.181). Catalysed by lipoyl(octanoyl) transferase: lipB (PH603_07875).
(2) [Lipoyl-carrier protein E2]-N6-octanoyl-L-lysine => Enzyme N6-(dihydrolipoyl)lysine. [Lipoyl-carrier protein E2]-N6-octanoyl-L-lysine + [Fe-S] cluster scaffold protein carrying a [4Fe-4S]2+ cluster + 2 S-Adenosyl-L-methionine + 2 Reduced [2Fe-2S] ferredoxin + 8 H+ <=> Enzyme N6-(dihydrolipoyl)lysine + [Fe-S] cluster scaffold protein + 2 Hydrogen sulfide + 4 Fe2+ + 2 L-Methionine + 2 5'-Deoxyadenosine + 2 Oxidized [2Fe-2S] ferredoxin (R12423, EC 2.8.1.8). Catalysed by lipoyl synthase: lipA (PH603_10345).
(3) From the substrate of step 1: Octanoyl-[acp] => [Glycine cleavage system H]-N6-octanoyl-L-lysine. Octanoyl-[acp] + Glycine cleavage system H <=> [Glycine cleavage system H]-N6-octanoyl-L-lysine + Acyl-carrier protein (R12428, EC 2.3.1.181). Catalysed by lipoyl(octanoyl) transferase: lipB.
(4) [Glycine cleavage system H]-N6-octanoyl-L-lysine => Dihydrolipoylprotein. [Glycine cleavage system H]-N6-octanoyl-L-lysine + [Fe-S] cluster scaffold protein carrying a [4Fe-4S]2+ cluster + 2 S-Adenosyl-L-methionine + 2 Reduced [2Fe-2S] ferredoxin + 8 H+ <=> Dihydrolipoylprotein + [Fe-S] cluster scaffold protein + 2 Hydrogen sulfide + 4 Fe2+ + 2 L-Methionine + 2 5'-Deoxyadenosine + 2 Oxidized [2Fe-2S] ferredoxin (R12424, EC 2.8.1.8). Catalysed by lipoyl synthase: lipA.

[Glutathione biosynthesis, glutamate => glutathione (module M00118, complete in this genome)]
(1) L-Glutamate => gamma-L-Glutamyl-L-cysteine. ATP + L-Glutamate + L-Cysteine <=> ADP + Orthophosphate + gamma-L-Glutamyl-L-cysteine (R00894, EC 6.3.2.2). Catalysed by glutamate---cysteine ligase: PH603_14115.
(2) gamma-L-Glutamyl-L-cysteine => Glutathione. ATP + gamma-L-Glutamyl-L-cysteine + Glycine <=> ADP + Orthophosphate + Glutathione (R00497, EC 6.3.2.3). Catalysed by glutathione synthase: gshB (PH603_02240).

[Heme biosynthesis, plants and bacteria, glutamate => heme (module M00121, partly present)]
(1) L-Glutamate => L-Glutamyl-tRNA(Glu). tRNA(Glu) + L-Glutamate + ATP <=> L-Glutamyl-tRNA(Glu) + Diphosphate + AMP (R05578, EC 6.1.1.17). Catalysed by glutamyl-tRNA synthetase: gltX (PH603_10465), gltX (PH603_10695).
(2) L-Glutamyl-tRNA(Glu) => (S)-4-Amino-5-oxopentanoate. Reaction R04109. No gene is listed for this step.
(3) (S)-4-Amino-5-oxopentanoate => 5-Aminolevulinate. Reaction R02272. No gene is listed for this step.
(4) 5-Aminolevulinate => Porphobilinogen. 2 5-Aminolevulinate <=> Porphobilinogen + 2 H2O (R00036, EC 4.2.1.24). Catalysed by porphobilinogen synthase: hemB (PH603_10680).
(5) Porphobilinogen => Hydroxymethylbilane. 4 Porphobilinogen + H2O <=> Hydroxymethylbilane + 4 Ammonia (R00084, EC 2.5.1.61). Catalysed by hydroxymethylbilane synthase: hemC (PH603_03240).
(6) Hydroxymethylbilane => Uroporphyrinogen III. Hydroxymethylbilane <=> Uroporphyrinogen III + H2O (R03165, EC 4.2.1.75). Catalysed by uroporphyrinogen-III synthase: PH603_03245.
(7) Uroporphyrinogen III => Coproporphyrinogen III. Uroporphyrinogen III <=> Coproporphyrinogen III + 4 CO2 (R03197, EC 4.1.1.37). Catalysed by uroporphyrinogen decarboxylase: hemE (PH603_02325).
(8) Coproporphyrinogen III => Protoporphyrinogen IX. Coproporphyrinogen III + Oxygen <=> Protoporphyrinogen IX + 2 CO2 + 2 H2O (R03220, EC 1.3.3.3). Catalysed by coproporphyrinogen III oxidase: hemF (PH603_13755). Alternatively: Coproporphyrinogen III + 2 S-Adenosyl-L-methionine <=> Protoporphyrinogen IX + 2 CO2 + 2 L-Methionine + 2 5'-Deoxyadenosine (R06895, EC 1.3.98.3). Catalysed by oxygen-independent coproporphyrinogen III oxidase: hemN (PH603_08400).
(9) Protoporphyrinogen IX => Protoporphyrin. Protoporphyrinogen IX + 3 Acceptor <=> Protoporphyrin + 3 Reduced acceptor (R12605, EC 1.3.99.-). Catalysed by protoporphyrinogen IX oxidase: PH603_02320.
(10) Protoporphyrin => Heme. Protoporphyrin + Fe2+ <=> Heme + 2 H+ (R00310, EC 4.98.1.1). Catalysed by protoporphyrin/coproporphyrin ferrochelatase: hemH (PH603_04000).

[Riboflavin biosynthesis, plants and bacteria, GTP => riboflavin/FMN/FAD (module M00125, partly present)]
(1) GTP => 2,5-Diamino-6-(5-phospho-D-ribosylamino)pyrimidin-4(3H)-one. GTP + 4 H2O <=> Formate + 2,5-Diamino-6-(5-phospho-D-ribosylamino)pyrimidin-4(3H)-one + 2 Orthophosphate (R00425, EC 3.5.4.25). Catalysed by GTP cyclohydrolase II: ribA (PH603_02450); 3,4-dihydroxy 2-butanone 4-phosphate synthase / GTP cyclohydrolase II: ribB (PH603_10630).
(2) 2,5-Diamino-6-(5-phospho-D-ribosylamino)pyrimidin-4(3H)-one => 5-Amino-6-(5'-phosphoribosylamino)uracil. 2,5-Diamino-6-(5-phospho-D-ribosylamino)pyrimidin-4(3H)-one + H2O <=> 5-Amino-6-(5'-phosphoribosylamino)uracil + Ammonia (R03459, EC 3.5.4.26). Catalysed by diaminohydroxyphosphoribosylaminopyrimidine deaminase / 5-amino-6-(5-phosphoribosylamino)uracil reductase: ribD (PH603_10640).
(3) 5-Amino-6-(5'-phosphoribosylamino)uracil => 5-Amino-6-(5'-phospho-D-ribitylamino)uracil. 5-Amino-6-(5'-phospho-D-ribitylamino)uracil + NADP+ <=> 5-Amino-6-(5'-phosphoribosylamino)uracil + NADPH + H+ (R03458, EC 1.1.1.193). Catalysed by diaminohydroxyphosphoribosylaminopyrimidine deaminase / 5-amino-6-(5-phosphoribosylamino)uracil reductase: ribD.
(4) 5-Amino-6-(5'-phospho-D-ribitylamino)uracil => 5-Amino-6-(1-D-ribitylamino)uracil. Reaction R07280. No gene is listed for this step.
(5) New starting compound: D-Ribulose 5-phosphate => L-3,4-Dihydroxybutan-2-one 4-phosphate. D-Ribulose 5-phosphate <=> L-3,4-Dihydroxybutan-2-one 4-phosphate + Formate (R07281, EC 4.1.99.12). Catalysed by 3,4-dihydroxy 2-butanone 4-phosphate synthase: PH603_12255; 3,4-dihydroxy 2-butanone 4-phosphate synthase / GTP cyclohydrolase II: ribB.
(6) 5-Amino-6-(1-D-ribitylamino)uracil + L-3,4-Dihydroxybutan-2-one 4-phosphate => 6,7-Dimethyl-8-(D-ribityl)lumazine. 5-Amino-6-(1-D-ribitylamino)uracil + L-3,4-Dihydroxybutan-2-one 4-phosphate <=> 6,7-Dimethyl-8-(D-ribityl)lumazine + 2 H2O + Orthophosphate (R04457, EC 2.5.1.78). Catalysed by 6,7-dimethyl-8-ribityllumazine synthase: PH603_10625.
(7) 6,7-Dimethyl-8-(D-ribityl)lumazine => Riboflavin. 2 6,7-Dimethyl-8-(D-ribityl)lumazine <=> Riboflavin + 5-Amino-6-(1-D-ribitylamino)uracil (R00066, EC 2.5.1.9). Catalysed by riboflavin synthase: PH603_10635.
(8) Riboflavin => FMN. ATP + Riboflavin <=> ADP + FMN (R00549, EC 2.7.1.26). Catalysed by riboflavin kinase / FMN adenylyltransferase: PH603_04435.
(9) FMN => FAD. ATP + FMN <=> Diphosphate + FAD (R00161, EC 2.7.7.2). Catalysed by riboflavin kinase / FMN adenylyltransferase: PH603_04435.

[Pimeloyl-ACP biosynthesis, BioC-BioH pathway, malonyl-ACP => pimeloyl-ACP (module M00572, partly present)]
(1) Malonyl-[acyl-carrier protein] => Malonyl-[acp] methyl ester. Reaction R09543. No gene is listed for this step.
(2) Malonyl-[acp] methyl ester => 3-Ketoglutaryl-[acp] methyl ester. Malonyl-[acp] methyl ester + Malonyl-[acyl-carrier protein] <=> 3-Ketoglutaryl-[acp] methyl ester + CO2 + Acyl-carrier protein (R10115, EC 2.3.1.179). Catalysed by 3-oxoacyl-[acyl-carrier-protein] synthase II: fabF (PH603_09595).
(3) 3-Ketoglutaryl-[acp] methyl ester => 3-Hydroxyglutaryl-[acp] methyl ester. 3-Ketoglutaryl-[acp] methyl ester + NADPH + H+ <=> 3-Hydroxyglutaryl-[acp] methyl ester + NADP+ (R10116, EC 1.1.1.100). Catalysed by 3-oxoacyl-[acyl-carrier protein] reductase: fabG (PH603_09585).
(4) 3-Hydroxyglutaryl-[acp] methyl ester => Enoylglutaryl-[acp] methyl ester. 3-Hydroxyglutaryl-[acp] methyl ester <=> Enoylglutaryl-[acp] methyl ester + H2O (R10117, EC 4.2.1.59). Catalysed by 3-hydroxyacyl-[acyl-carrier-protein] dehydratase: fabZ (PH603_10475).
(5) Enoylglutaryl-[acp] methyl ester => Glutaryl-[acp] methyl ester. Enoylglutaryl-[acp] methyl ester + NADPH + H+ <=> Glutaryl-[acp] methyl ester + NADP+ (R10118, EC 1.3.1.10). Catalysed by enoyl-[acyl-carrier protein] reductase I: PH603_08830.
(6) Glutaryl-[acp] methyl ester => 3-Ketopimeloyl-[acp] methyl ester. Glutaryl-[acp] methyl ester + Malonyl-[acyl-carrier protein] <=> 3-Ketopimeloyl-[acp] methyl ester + CO2 + Acyl-carrier protein (R10119, EC 2.3.1.179). Catalysed by 3-oxoacyl-[acyl-carrier-protein] synthase II: fabF.
(7) 3-Ketopimeloyl-[acp] methyl ester => 3-Hydroxypimeloyl-[acp] methyl ester. 3-Ketopimeloyl-[acp] methyl ester + NADPH + H+ <=> 3-Hydroxypimeloyl-[acp] methyl ester + NADP+ (R10120, EC 1.1.1.100). Catalysed by 3-oxoacyl-[acyl-carrier protein] reductase: fabG.
(8) 3-Hydroxypimeloyl-[acp] methyl ester => Enoylpimeloyl-[acp] methyl ester. 3-Hydroxypimeloyl-[acp] methyl ester <=> Enoylpimeloyl-[acp] methyl ester + H2O (R10121, EC 4.2.1.59). Catalysed by 3-hydroxyacyl-[acyl-carrier-protein] dehydratase: fabZ.
(9) Enoylpimeloyl-[acp] methyl ester => Pimeloyl-[acyl-carrier protein] methyl ester. Enoylpimeloyl-[acp] methyl ester + NADPH + H+ <=> Pimeloyl-[acyl-carrier protein] methyl ester + NADP+ (R10122, EC 1.3.1.10). Catalysed by enoyl-[acyl-carrier protein] reductase I: PH603_08830.
(10) Pimeloyl-[acyl-carrier protein] methyl ester => Pimeloyl-[acyl-carrier protein]. Reaction R09725. No gene is listed for this step.

[Ubiquinone biosynthesis, prokaryotes, chorismate (+ polyprenyl-PP) => ubiquinol (module M00117, partly present)]
(1) Chorismate <=> 4-Hydroxybenzoate. Reaction R01302. No gene is listed for this step.
(2) 4-Hydroxybenzoate + all-trans-Polyprenyl diphosphate => 4-Hydroxy-3-polyprenylbenzoate. all-trans-Polyprenyl diphosphate + 4-Hydroxybenzoate <=> 4-Hydroxy-3-polyprenylbenzoate + Diphosphate (R05000, EC 2.5.1.39). Catalysed by 4-hydroxybenzoate polyprenyltransferase: ubiA (PH603_14100).
(3) 4-Hydroxy-3-polyprenylbenzoate => 2-Polyprenylphenol. 2-Polyprenylphenol + CO2 <=> 4-Hydroxy-3-polyprenylbenzoate (R04985, EC 4.1.1.98). Catalysed by 4-hydroxy-3-polyprenylbenzoate decarboxylase: PH603_14860; flavin prenyltransferase: PH603_15345.
(4) 2-Polyprenylphenol => 2-Polyprenyl-6-hydroxyphenol. Reaction R08768. No gene is listed for this step.
(5) 2-Polyprenyl-6-hydroxyphenol => 2-Polyprenyl-6-methoxyphenol. 2-Polyprenyl-6-hydroxyphenol + S-Adenosyl-L-methionine <=> 2-Polyprenyl-6-methoxyphenol + S-Adenosyl-L-homocysteine (R08769, EC 2.1.1.222). Catalysed by 2-polyprenyl-6-hydroxyphenyl methylase / 3-demethylubiquinone-9 3-methyltransferase: ubiG (PH603_00085).
(6) 2-Polyprenyl-6-methoxyphenol => 2-Methoxy-6-all-trans-polyprenyl-1,4-benzoquinol. 2-Polyprenyl-6-methoxyphenol + Oxygen <=> 2-Methoxy-6-all-trans-polyprenyl-1,4-benzoquinol + H2O (R12658, EC 1.14.13.-). Catalysed by 2-octaprenyl-6-methoxyphenol hydroxylase: PH603_02420.
(7) 2-Methoxy-6-all-trans-polyprenyl-1,4-benzoquinol => 5-Methoxy-2-methyl-3-(all-trans-polyprenyl)benzene-1,4-diol. S-Adenosyl-L-methionine + 2-Methoxy-6-all-trans-polyprenyl-1,4-benzoquinol <=> S-Adenosyl-L-homocysteine + 5-Methoxy-2-methyl-3-(all-trans-polyprenyl)benzene-1,4-diol (R09737, EC 2.1.1.201). Catalysed by demethylmenaquinone methyltransferase / 2-methoxy-6-polyprenyl-1,4-benzoquinol methylase: ubiE (PH603_01170).
(8) 5-Methoxy-2-methyl-3-(all-trans-polyprenyl)benzene-1,4-diol => 3-Demethylubiquinol. 5-Methoxy-2-methyl-3-(all-trans-polyprenyl)benzene-1,4-diol + Reduced acceptor + Oxygen <=> 3-Demethylubiquinol + Acceptor + H2O (R12067, EC 1.14.99.60). Catalysed by 3-demethoxyubiquinol 3-hydroxylase: PH603_04280.
(9) 3-Demethylubiquinol => Ubiquinol. S-Adenosyl-L-methionine + 3-Demethylubiquinol <=> S-Adenosyl-L-homocysteine + Ubiquinol (R12657, EC 2.1.1.64). Catalysed by 2-polyprenyl-6-hydroxyphenyl methylase / 3-demethylubiquinone-9 3-methyltransferase: ubiG.

[NAD biosynthesis, tryptophan => quinolinate => NAD (module M00912, partly present)]
(1) L-Tryptophan => L-Formylkynurenine. L-Tryptophan + Oxygen <=> L-Formylkynurenine (R00678, EC 1.13.11.11). Catalysed by tryptophan 2,3-dioxygenase: PH603_14400.
(2) L-Formylkynurenine => L-Kynurenine. L-Formylkynurenine + H2O <=> Formate + L-Kynurenine (R01959, EC 3.5.1.9). Catalysed by arylformamidase: kynB (PH603_14405).
(3) L-Kynurenine => 3-Hydroxy-L-kynurenine. Reaction R01960. No gene is listed for this step.
(4) 3-Hydroxy-L-kynurenine => 3-Hydroxyanthranilate. 3-Hydroxy-L-kynurenine + H2O <=> 3-Hydroxyanthranilate + L-Alanine (R02668, EC 3.7.1.3). Catalysed by kynureninase: kynU (PH603_06075), kynU (PH603_12440).
(5) 3-Hydroxyanthranilate => 2-Amino-3-carboxymuconate semialdehyde. 3-Hydroxyanthranilate + Oxygen <=> 2-Amino-3-carboxymuconate semialdehyde (R02665, EC 1.13.11.6). Catalysed by 3-hydroxyanthranilate 3,4-dioxygenase: nbaC (PH603_12380).
